One subsystem of BiGGr 562_45686, a genome-scale metabolic model of Escherichia coli (genome 562.45686): 68 reactions and 68 genes.
The model file names no subsystems; reactions are grouped by the subsystem or pathway that their identifiers have in BiGG, VMH, KEGG or MetaCyc, so a group may be only a fragment of its pathway.

1. sulfate transport via ABC system (periplasm), EC 3.6.3.25
   ATP(4-) [cytosol] + H2O [cytosol] + sulfate [periplasm] -> ADP(3-) [cytosol] + hydron [cytosol] + phosphate [cytosol] + sulfate [cytosol]
   Genes: (BEMMPKNA_01297 and BEMMPKNA_01296 and BEMMPKNA_01298 and BEMMPKNA_01295) or (BEMMPKNA_02974 and BEMMPKNA_02973 and BEMMPKNA_02975) or (BEMMPKNA_01298 and BEMMPKNA_01297 and BEMMPKNA_01296 and BEMMPKNA_04176)

2. nitrite transport in via proton symport, reversible (periplasm)
   hydron [periplasm] + nitrite [periplasm] <-> hydron [cytosol] + nitrite [cytosol]
   Genes: BEMMPKNA_02490 or BEMMPKNA_00357

3. chloride transport out via proton antiport (2:1) (periplasm)
   2 chloride [periplasm] + hydron [cytosol] -> 2 chloride [cytosol] + hydron [periplasm]
   Genes: BEMMPKNA_03548

4. potassium transport in via proton symport (periplasm)
   hydron [periplasm] + potassium(1+) [periplasm] -> hydron [cytosol] + potassium(1+) [cytosol]
   Genes: (BEMMPKNA_04249 and BEMMPKNA_02420 and BEMMPKNA_00436) or BEMMPKNA_02463 or BEMMPKNA_04363

5. selenate glutathione reductase
   4 glutathionate(1-) + 2 hydron + selenite(2-) -> selenodiglutathione(2-) + glutathione disulfide(2-) + 3 H2O  (cytosol)

6. selenate glutathione reductase II
   selenodiglutathione(2-) + hydron + NADPH(4-) -> glutathioselenol(1-) + glutathionate(1-) + NADP(3-)  (cytosol)

7. selenate glutathione reductase III
   glutathioselenol(1-) + NADPH(4-) -> glutathionate(1-) + NADP(3-) + selanide  (cytosol)

8. arsenate reductase, EC 1.20.4.1
   arsenate(3-) + 2 glutathionate(1-) -> arsenite(3-) + glutathione disulfide(2-) + H2O  (cytosol)
   Genes: BEMMPKNA_01218

9. magnesium (Mg+2) transport in/out via proton antiport (periplasm)
   2 hydron [cytosol] + magnesium(2+) [periplasm] <-> 2 hydron [periplasm] + magnesium(2+) [cytosol]

10. aerobactin secretion (to periplasm)
   aerobactinate(3-) [cytosol] + hydron [periplasm] -> aerobactinate(3-) [periplasm] + hydron [cytosol]

11. enterochelin transport (secretion periplasm)
   enterobactin [periplasm] + hydron [periplasm] -> enterobactin [extracellular space] + hydron [cytosol]
   Genes: BEMMPKNA_00694

12. ferroxidase, EC 1.16.3.1
   4 iron(2+) + 4 hydron + dioxygen -> 4 iron(3+) + 2 H2O  (periplasm)
   Genes: BEMMPKNA_03576 or BEMMPKNA_00389

13. iron (III) transport via ABC system (periplasm to cytoplasm), EC 3.6.3.30
   ATP(4-) [cytosol] + iron(3+) [periplasm] + H2O [cytosol] -> ADP(3-) [cytosol] + iron(3+) [cytosol] + hydron [cytosol] + phosphate [cytosol]

14. cadmium (Cd+2) transport out via proton antiport (periplasm)
   cadmium(2+) [cytosol] + hydron [periplasm] -> cadmium(2+) [periplasm] + hydron [cytosol]
   Genes: BEMMPKNA_04178 or BEMMPKNA_02986

15. cadmium (+2) transport in via permease (no H+)
   cadmium(2+) [periplasm] -> cadmium(2+) [cytosol]
   Genes: BEMMPKNA_00690

16. Cadmium (Cd+2) ABC transporter (periplasm), EC 3.6.3.3, 3.6.3.46
   ATP(4-) [cytosol] + cadmium(2+) [cytosol] + H2O [cytosol] -> ADP(3-) [cytosol] + cadmium(2+) [periplasm] + hydron [cytosol] + phosphate [cytosol]
   Genes: BEMMPKNA_00255

17. iron (II) transport in via proton symport (periplasm)
   iron(2+) [periplasm] + hydron [periplasm] -> iron(2+) [cytosol] + hydron [cytosol]
   Genes: BEMMPKNA_01328

18. iron (Fe+2) transport out via proton antiport (periplasm)
   iron(2+) [cytosol] + hydron [periplasm] -> iron(2+) [periplasm] + hydron [cytosol]
   Genes: BEMMPKNA_04178

19. iron (II) transport via ABC system (periplasm)
   ATP(4-) [cytosol] + iron(2+) [periplasm] + H2O [cytosol] -> ADP(3-) [cytosol] + iron(2+) [cytosol] + hydron [cytosol] + phosphate [cytosol]
   Genes: BEMMPKNA_00316

20. iron (+2) transport in via permease (no H+)
   iron(2+) [periplasm] -> iron(2+) [cytosol]
   Genes: BEMMPKNA_00690

21. sodium proton antiporter (H:NA is 1.5) (periplasm)
   3 hydron [periplasm] + 2 sodium(1+) [cytosol] -> 3 hydron [cytosol] + 2 sodium(1+) [periplasm]
   Genes: BEMMPKNA_02535

22. calcium / sodium antiporter (1:1)
   calcium(2+) [cytosol] + sodium(1+) [periplasm] <-> calcium(2+) [periplasm] + sodium(1+) [cytosol]
   Genes: BEMMPKNA_00534

23. sodium proton antiporter (H:NA is 2) (periplasm)
   2 hydron [periplasm] + sodium(1+) [cytosol] -> 2 hydron [cytosol] + sodium(1+) [periplasm]
   Genes: BEMMPKNA_03674

24. sodium transport out via proton antiport (cytoplasm to periplasm)
   hydron [periplasm] + sodium(1+) [cytosol] -> hydron [cytosol] + sodium(1+) [periplasm]
   Genes: BEMMPKNA_02894 or BEMMPKNA_02498

25. zinc (Zn+2) transport out via proton antiport (periplasm)
   hydron [periplasm] + zinc(2+) [cytosol] -> hydron [cytosol] + zinc(2+) [periplasm]
   Genes: BEMMPKNA_04178 or BEMMPKNA_02986

26. zinc (Zn+2) transport via ABC system (periplasm), EC 3.6.3.5
   ATP(4-) [cytosol] + H2O [cytosol] + zinc(2+) [periplasm] -> ADP(3-) [cytosol] + hydron [cytosol] + phosphate [cytosol] + zinc(2+) [cytosol]
   Genes: BEMMPKNA_01855 and BEMMPKNA_01856 and BEMMPKNA_01857

27. Zinc (Zn+2) ABC transporter, efflux (periplasm), EC 3.6.3.5
   ATP(4-) [cytosol] + H2O [cytosol] + zinc(2+) [cytosol] -> ADP(3-) [cytosol] + hydron [cytosol] + phosphate [cytosol] + zinc(2+) [periplasm]
   Genes: BEMMPKNA_00255

28. zinc transport in via permease (no H+)
   zinc(2+) [periplasm] -> zinc(2+) [cytosol]
   Genes: BEMMPKNA_00690

29. potassium transport out via proton antiport (periplasm)
   hydron [periplasm] + potassium(1+) [cytosol] -> hydron [cytosol] + potassium(1+) [periplasm]
   Genes: BEMMPKNA_00374 or BEMMPKNA_03647 or BEMMPKNA_02498 or BEMMPKNA_02894

30. Potassium ABC transporter (periplasm), EC 3.6.3.10, 3.6.3.12
   ATP(4-) [cytosol] + H2O [cytosol] + potassium(1+) [periplasm] -> ADP(3-) [cytosol] + hydron [cytosol] + potassium(1+) [cytosol] + phosphate [cytosol]
   Genes: BEMMPKNA_03042 and BEMMPKNA_03043 and BEMMPKNA_03044

31. mercury (Hg+2) transport out via proton antiport (periplasm)
   hydron [periplasm] + mercury(2+) [cytosol] -> hydron [cytosol] + mercury(2+) [periplasm]
   Genes: BEMMPKNA_04178

32. sulfate transport in via proton symport (periplasm to cytoplasm)
   hydron [periplasm] + sulfate [periplasm] -> hydron [cytosol] + sulfate [cytosol]
   Genes: BEMMPKNA_01307

33. Cuprous Oxidase (Cu+1), EC 1.16.3
   4 copper(1+) + 4 hydron + dioxygen -> 4 copper(2+) + 2 H2O  (periplasm)
   Genes: BEMMPKNA_03576

34. copper transport in via permease (no H+)
   copper(2+) [periplasm] -> copper(2+) [cytosol]
   Genes: BEMMPKNA_00690

35. Copper (Cu+2) ABC transporter (periplasm), EC 3.6.3, 3.6.3.4
   ATP(4-) [cytosol] + copper(2+) [cytosol] + H2O [cytosol] -> ADP(3-) [cytosol] + copper(2+) [periplasm] + hydron [cytosol] + phosphate [cytosol]
   Genes: BEMMPKNA_00255

36. cobalt (Co+2) transport out via proton antiport (periplasm)
   cobalt(2+) [cytosol] + hydron [periplasm] -> cobalt(2+) [periplasm] + hydron [cytosol]
   Genes: BEMMPKNA_02986 or BEMMPKNA_04178

37. cobalt transport in via permease (no H+)
   cobalt(2+) [periplasm] -> cobalt(2+) [cytosol]
   Genes: BEMMPKNA_00690 or BEMMPKNA_04297

38. Cobalt (Co+2) ABC transporter (periplasm)
   ATP(4-) [cytosol] + cobalt(2+) [cytosol] + H2O [cytosol] -> ADP(3-) [cytosol] + cobalt(2+) [periplasm] + hydron [cytosol] + phosphate [cytosol]
   Genes: BEMMPKNA_00255

39. calcium (Ca+2) transport out via proton antiport (periplasm)
   calcium(2+) [cytosol] + hydron [periplasm] -> calcium(2+) [periplasm] + hydron [cytosol]
   Genes: BEMMPKNA_02498

40. nickle (Ni+2) transport out via proton antiport (periplasm)
   hydron [periplasm] + nickel(2+) [cytosol] -> hydron [cytosol] + nickel(2+) [periplasm]
   Genes: BEMMPKNA_04178 or BEMMPKNA_02986

41. nickel transport via ABC system (uptake, periplasm), EC 3.6.3.24
   ATP(4-) [cytosol] + H2O [cytosol] + nickel(2+) [periplasm] -> ADP(3-) [cytosol] + hydron [cytosol] + nickel(2+) [cytosol] + phosphate [cytosol]
   Genes: (BEMMPKNA_00244 and BEMMPKNA_00248 and BEMMPKNA_00245 and BEMMPKNA_00247 and BEMMPKNA_00246) or BEMMPKNA_03831

42. Nickle (Ni+2) ABC transporter (periplasm), EC 3.6.3.24
   ATP(4-) [cytosol] + H2O [cytosol] + nickel(2+) [cytosol] -> ADP(3-) [cytosol] + hydron [cytosol] + nickel(2+) [periplasm] + phosphate [cytosol]
   Genes: BEMMPKNA_00255

43. nickel (+2) transport in via permease (no H+)
   nickel(2+) [periplasm] -> nickel(2+) [cytosol]
   Genes: BEMMPKNA_04297

44. manganese (Mn+2) transport out via proton antiport (periplasm)
   hydron [periplasm] + manganese(2+) [cytosol] -> hydron [cytosol] + manganese(2+) [periplasm]
   Genes: BEMMPKNA_04178 or BEMMPKNA_02986

45. manganese transport in via permease (no H+)
   manganese(2+) [periplasm] -> manganese(2+) [cytosol]
   Genes: BEMMPKNA_00690

46. phosphate reversible transport via symport (periplasm)
   hydron [periplasm] + phosphate [periplasm] -> hydron [cytosol] + phosphate [cytosol]
   Genes: BEMMPKNA_00228 or BEMMPKNA_00737

47. nitrate transport in via nitrite antiport (periplasm)
   nitrite [cytosol] + nitrate [periplasm] -> nitrite [periplasm] + nitrate [cytosol]
   Genes: BEMMPKNA_02490 or BEMMPKNA_02270

48. Enterochelin Esterase, EC 3.1.1
   enterobactin + 3 H2O -> 3 N-(2,3-dihydroxybenzoyl)-L-serinate + 3 hydron  (cytosol)
   Genes: BEMMPKNA_03156

49. Copper (Cu +1) ABC transporter (periplasm), EC 3.6.3.54
   ATP(4-) [cytosol] + copper(1+) [cytosol] + H2O [cytosol] -> ADP(3-) [cytosol] + copper(1+) [periplasm] + hydron [cytosol] + phosphate [cytosol]
   Genes: BEMMPKNA_03227

50. Mercury (Hg+2) ABC transporter (periplasm)
   ATP(4-) [cytosol] + H2O [cytosol] + mercury(2+) [cytosol] -> ADP(3-) [cytosol] + hydron [cytosol] + mercury(2+) [periplasm] + phosphate [cytosol]
   Genes: BEMMPKNA_00255

51. silver transport out via proton antiport
   silver(1+) [cytosol] + hydron [extracellular space] -> silver(1+) [extracellular space] + hydron [cytosol]
   Genes: BEMMPKNA_03171 and BEMMPKNA_03169 and BEMMPKNA_03170 and BEMMPKNA_03168

52. ammonia reversible transport (periplasm)
   ammonium [periplasm] <-> ammonium [cytosol]
   Genes: BEMMPKNA_03261

53. phosphate transport via ABC system (uptake, periplasm), EC 3.6.3.27
   ATP(4-) [cytosol] + H2O [cytosol] + phosphate [periplasm] -> ADP(3-) [cytosol] + hydron [cytosol] + 2 phosphate [cytosol]
   Genes: BEMMPKNA_04385 and BEMMPKNA_04383 and BEMMPKNA_04382 and BEMMPKNA_04384

54. tungstate transport via ABC system (periplasm), EC 3.6.3.55
   ATP(4-) [cytosol] + H2O [cytosol] + tungstate [periplasm] -> ADP(3-) [cytosol] + hydron [cytosol] + phosphate [cytosol] + tungstate [cytosol]
   Genes: BEMMPKNA_02974 and BEMMPKNA_02973 and BEMMPKNA_02975

55. molybdate transport via ABC system (periplasm), EC 3.6.3.29
   ATP(4-) [cytosol] + H2O [cytosol] + molybdate [periplasm] -> ADP(3-) [cytosol] + hydron [cytosol] + molybdate [cytosol] + phosphate [cytosol]
   Genes: (BEMMPKNA_02974 and BEMMPKNA_02973 and BEMMPKNA_02975) or (BEMMPKNA_01298 and BEMMPKNA_01297 and BEMMPKNA_01296 and BEMMPKNA_04176) or (BEMMPKNA_01295 and BEMMPKNA_01298 and BEMMPKNA_01297 and BEMMPKNA_01296)

56. Magnesium (Mg+2) ABC transporter (ubtake, periplasm), EC 3.6.3.2
   ATP(4-) [cytosol] + H2O [cytosol] + magnesium(2+) [periplasm] -> ADP(3-) [cytosol] + hydron [cytosol] + magnesium(2+) [cytosol] + phosphate [cytosol]
   Genes: BEMMPKNA_03831

57. magnesium (+2) transport in via diffusion
   magnesium(2+) [periplasm] -> magnesium(2+) [cytosol]
   Genes: BEMMPKNA_04297

58. selenatenate transport via ABC system (periplasm)
   ATP(4-) [cytosol] + H2O [cytosol] + selenate [periplasm] -> ADP(3-) [cytosol] + hydron [cytosol] + phosphate [cytosol] + selenate [cytosol]
   Genes: (BEMMPKNA_01297 and BEMMPKNA_01298 and BEMMPKNA_01295 and BEMMPKNA_01296) or (BEMMPKNA_01297 and BEMMPKNA_01298 and BEMMPKNA_04176 and BEMMPKNA_01296)

59. selenate reductase
   menaquinol-8 + selenate -> H2O + menaquinone-8 + selenite(2-)  (cytosol)
   Genes: BEMMPKNA_02137 and BEMMPKNA_02136 and BEMMPKNA_02138 and BEMMPKNA_02139

60. chloride ion transport in via diffusion (periplasm)
   chloride [periplasm] -> chloride [cytosol]
   Genes: BEMMPKNA_02133

61. phosphate export via facillated diffusion (periplasm)
   phosphate [cytosol] -> phosphate [periplasm]
   Genes: BEMMPKNA_04075

62. aminoalkylphosphonate N-acetyltransferase
   acetyl-CoA(4-) + (aminomethyl)phosphonate(1-) -> (acetamidomethyl)phosphonate(1-) + coenzyme A(4-)  (cytosol)
   Genes: BEMMPKNA_03988

63. selenite ABC transporter (periplasm)
   ATP(4-) [cytosol] + H2O [cytosol] + selenite(2-) [periplasm] -> ADP(3-) [cytosol] + hydron [cytosol] + phosphate [cytosol] + selenite(2-) [cytosol]
   Genes: (BEMMPKNA_01297 and BEMMPKNA_01298 and BEMMPKNA_01295 and BEMMPKNA_01296) or (BEMMPKNA_01297 and BEMMPKNA_01298 and BEMMPKNA_04176 and BEMMPKNA_01296)

64. o2 transport via diffusion (periplasm)
   dioxygen [periplasm] <-> dioxygen [cytosol]
   Genes: none (spontaneous)

65. Hydrogen sulfide oxidation
   hydrogen sulfide + 2 dioxygen -> 2 hydron + sulfate  (cytosol)

66. NO transport (diffusion)
   nitric oxide [periplasm] <-> nitric oxide [cytosol]
   Genes: none (spontaneous)

67. nitrious oxide transport (diffusion)
   dinitrogen oxide [periplasm] <-> dinitrogen oxide [cytosol]
   Genes: none (spontaneous)

68. SO2 transport via diffusion (periplasm)
   sulfur dioxide [periplasm] <-> sulfur dioxide [cytosol]
   Genes: none (spontaneous)

Subsystem: Inorganic Ion Transport and Metabolism